ModelinRefCondition_sqdg183_6_9_12_c (bgoli/cbmpy-dev): Anaplerotic Reactions
Organism: an organism or community that the file does not name
3 reactions.
The model file names no subsystems; reactions are grouped by the subsystem or pathway that their identifiers have in BiGG, VMH, KEGG or MetaCyc, so a group may be only a fragment of its pathway.

1. phosphoenolpyruvate carboxylase, EC 4.1.1.31
   CO2 + H2O + Phosphoenolpyruvate → H+ + Phosphate + Oxaloacetate  (cytosol)

2. inorganic diphosphatase, EC 3.6.1.1
   H2O + Diphosphate → H+ + 2 Phosphate  (cytosol)

3. malic enzyme (NAD), EC 1.1.1.38, 1.1.1.39
   NADP+ + L-Malate → CO2 + NADPH + Pyruvate  (cytosol)